A KEGG organism pathway
Organism: Francisella tularensis subsp. tularensis WY96-3418 (Prokaryotes > Bacteria > other Gammaproteobacteria > Francisella)
Genes are placed on KEGG's reference pathway by orthology. The organism may not use every step.

## Reaction sequence 1
(1) Acetyl-[acyl-carrier protein] + Malonyl-[acyl-carrier protein] => Acetoacetyl-[acp]. Acetyl-[acyl-carrier protein] + Malonyl-[acyl-carrier protein] <=> Acetoacetyl-[acp] + CO2 + Acyl-carrier protein (R04355, EC 2.3.1.179). Catalysed by 3-oxoacyl-[acyl-carrier-protein] synthase II: fabF (FTW_0514).
(2) Acetoacetyl-[acp] => (3R)-3-Hydroxybutanoyl-[acyl-carrier protein]. (3R)-3-Hydroxybutanoyl-[acyl-carrier protein] + NADP+ <=> Acetoacetyl-[acp] + NADPH + H+ (R04533, EC 1.1.1.100). Catalysed by 3-oxoacyl-[acyl-carrier protein] reductase: fabG (FTW_0516).
(3) (3R)-3-Hydroxybutanoyl-[acyl-carrier protein] => But-2-enoyl-[acyl-carrier protein]. (3R)-3-Hydroxybutanoyl-[acyl-carrier protein] <=> But-2-enoyl-[acyl-carrier protein] + H2O (R04428, EC 4.2.1.59). Catalysed by 3-hydroxyacyl-[acyl-carrier-protein] dehydratase: fabZ (FTW_0356).
(4) But-2-enoyl-[acyl-carrier protein] => Butyryl-[acp]. Butyryl-[acp] + NAD+ <=> But-2-enoyl-[acyl-carrier protein] + NADH + H+ (R04429, EC 1.3.1.9). Catalysed by enoyl-[acyl-carrier protein] reductase I: fabI (FTW_0579). Alternatively: Butyryl-[acp] + NADP+ <=> But-2-enoyl-[acyl-carrier protein] + NADPH + H+ (R04430, EC 1.3.1.10). Catalysed by enoyl-[acyl-carrier protein] reductase I: fabI.
(5) Butyryl-[acp] + Malonyl-[acyl-carrier protein] => 3-Oxohexanoyl-[acp]. Butyryl-[acp] + Malonyl-[acyl-carrier protein] <=> 3-Oxohexanoyl-[acp] + CO2 + Acyl-carrier protein (R04952, EC 2.3.1.179). Catalysed by 3-oxoacyl-[acyl-carrier-protein] synthase II: fabF.
(6) 3-Oxohexanoyl-[acp] => (3R)-3-Hydroxyhexanoyl-[acyl-carrier protein]. (3R)-3-Hydroxyhexanoyl-[acyl-carrier protein] + NADP+ <=> 3-Oxohexanoyl-[acp] + NADPH + H+ (R04953, EC 1.1.1.100). Catalysed by 3-oxoacyl-[acyl-carrier protein] reductase: fabG.
(7) (3R)-3-Hydroxyhexanoyl-[acyl-carrier protein] => trans-Hex-2-enoyl-[acp]. (3R)-3-Hydroxyhexanoyl-[acyl-carrier protein] <=> trans-Hex-2-enoyl-[acp] + H2O (R04954, EC 4.2.1.59). Catalysed by 3-hydroxyacyl-[acyl-carrier-protein] dehydratase: fabZ.
(8) trans-Hex-2-enoyl-[acp] => Hexanoyl-[acp]. Hexanoyl-[acp] + NAD+ <=> trans-Hex-2-enoyl-[acp] + NADH + H+ (R04955, EC 1.3.1.9). Catalysed by enoyl-[acyl-carrier protein] reductase I: fabI. Alternatively: Hexanoyl-[acp] + NADP+ <=> trans-Hex-2-enoyl-[acp] + NADPH + H+ (R04956, EC 1.3.1.10). Catalysed by enoyl-[acyl-carrier protein] reductase I: fabI.
(9) Hexanoyl-[acp] + Malonyl-[acyl-carrier protein] => 3-Oxooctanoyl-[acp]. Hexanoyl-[acp] + Malonyl-[acyl-carrier protein] <=> 3-Oxooctanoyl-[acp] + CO2 + Acyl-carrier protein (R04957, EC 2.3.1.179). Catalysed by 3-oxoacyl-[acyl-carrier-protein] synthase II: fabF.
(10) 3-Oxooctanoyl-[acp] => (3R)-3-Hydroxyoctanoyl-[acyl-carrier protein]. (3R)-3-Hydroxyoctanoyl-[acyl-carrier protein] + NADP+ <=> 3-Oxooctanoyl-[acp] + NADPH + H+ (R04536, EC 1.1.1.100). Catalysed by 3-oxoacyl-[acyl-carrier protein] reductase: fabG.
(11) (3R)-3-Hydroxyoctanoyl-[acyl-carrier protein] => trans-Oct-2-enoyl-[acp]. (3R)-3-Hydroxyoctanoyl-[acyl-carrier protein] <=> trans-Oct-2-enoyl-[acp] + H2O (R04537, EC 4.2.1.59). Catalysed by 3-hydroxyacyl-[acyl-carrier-protein] dehydratase: fabZ.
(12) trans-Oct-2-enoyl-[acp] => Octanoyl-[acp]. Octanoyl-[acp] + NAD+ <=> trans-Oct-2-enoyl-[acp] + NADH + H+ (R04958, EC 1.3.1.9). Catalysed by enoyl-[acyl-carrier protein] reductase I: fabI. Alternatively: Octanoyl-[acp] + NADP+ <=> trans-Oct-2-enoyl-[acp] + NADPH + H+ (R04959, EC 1.3.1.10). Catalysed by enoyl-[acyl-carrier protein] reductase I: fabI.
(13) Octanoyl-[acp] + Malonyl-[acyl-carrier protein] => 3-Oxodecanoyl-[acp]. Octanoyl-[acp] + Malonyl-[acyl-carrier protein] <=> 3-Oxodecanoyl-[acp] + CO2 + Acyl-carrier protein (R04960, EC 2.3.1.179). Catalysed by 3-oxoacyl-[acyl-carrier-protein] synthase II: fabF.
(14) 3-Oxodecanoyl-[acp] => (3R)-3-Hydroxydecanoyl-[acyl-carrier protein]. (3R)-3-Hydroxydecanoyl-[acyl-carrier protein] + NADP+ <=> 3-Oxodecanoyl-[acp] + NADPH (R04534, EC 1.1.1.100). Catalysed by 3-oxoacyl-[acyl-carrier protein] reductase: fabG.
(15) (3R)-3-Hydroxydecanoyl-[acyl-carrier protein] => trans-Dec-2-enoyl-[acp]. (3R)-3-Hydroxydecanoyl-[acyl-carrier protein] <=> trans-Dec-2-enoyl-[acp] + H2O (R04535, EC 4.2.1.59). Catalysed by 3-hydroxyacyl-[acyl-carrier-protein] dehydratase: fabZ.
(16) trans-Dec-2-enoyl-[acp] => Decanoyl-[acp]. Decanoyl-[acp] + NAD+ <=> trans-Dec-2-enoyl-[acp] + NADH + H+ (R04961, EC 1.3.1.9). Catalysed by enoyl-[acyl-carrier protein] reductase I: fabI. Alternatively: Decanoyl-[acp] + NADP+ <=> trans-Dec-2-enoyl-[acp] + NADPH + H+ (R04962, EC 1.3.1.10). Catalysed by enoyl-[acyl-carrier protein] reductase I: fabI.
(17) Decanoyl-[acp] + Malonyl-[acyl-carrier protein] => 3-Oxododecanoyl-[acp]. Decanoyl-[acp] + Malonyl-[acyl-carrier protein] <=> 3-Oxododecanoyl-[acp] + CO2 + Acyl-carrier protein (R04963, EC 2.3.1.179). Catalysed by 3-oxoacyl-[acyl-carrier-protein] synthase II: fabF.
(18) 3-Oxododecanoyl-[acp] => (3R)-3-Hydroxydodecanoyl-[acyl-carrier protein]. (3R)-3-Hydroxydodecanoyl-[acyl-carrier protein] + NADP+ <=> 3-Oxododecanoyl-[acp] + NADPH + H+ (R04964, EC 1.1.1.100). Catalysed by 3-oxoacyl-[acyl-carrier protein] reductase: fabG.
(19) (3R)-3-Hydroxydodecanoyl-[acyl-carrier protein] => trans-Dodec-2-enoyl-[acp]. (3R)-3-Hydroxydodecanoyl-[acyl-carrier protein] <=> trans-Dodec-2-enoyl-[acp] + H2O (R04965, EC 4.2.1.59). Catalysed by 3-hydroxyacyl-[acyl-carrier-protein] dehydratase: fabZ.
(20) trans-Dodec-2-enoyl-[acp] => Dodecanoyl-[acyl-carrier protein]. Dodecanoyl-[acyl-carrier protein] + NAD+ <=> trans-Dodec-2-enoyl-[acp] + NADH + H+ (R04724, EC 1.3.1.9). Catalysed by enoyl-[acyl-carrier protein] reductase I: fabI. Alternatively: Dodecanoyl-[acyl-carrier protein] + NADP+ <=> trans-Dodec-2-enoyl-[acp] + NADPH + H+ (R04725, EC 1.3.1.10). Catalysed by enoyl-[acyl-carrier protein] reductase I: fabI.
(21) Dodecanoyl-[acyl-carrier protein] + Malonyl-[acyl-carrier protein] => 3-Oxotetradecanoyl-[acp]. Dodecanoyl-[acyl-carrier protein] + Malonyl-[acyl-carrier protein] <=> 3-Oxotetradecanoyl-[acp] + CO2 + Acyl-carrier protein (R04726, EC 2.3.1.179). Catalysed by 3-oxoacyl-[acyl-carrier-protein] synthase II: fabF.
(22) 3-Oxotetradecanoyl-[acp] => (3R)-3-Hydroxytetradecanoyl-[acyl-carrier protein]. (3R)-3-Hydroxytetradecanoyl-[acyl-carrier protein] + NADP+ <=> 3-Oxotetradecanoyl-[acp] + NADPH + H+ (R04566, EC 1.1.1.100). Catalysed by 3-oxoacyl-[acyl-carrier protein] reductase: fabG.
(23) (3R)-3-Hydroxytetradecanoyl-[acyl-carrier protein] => trans-Tetradec-2-enoyl-[acp]. (3R)-3-Hydroxytetradecanoyl-[acyl-carrier protein] <=> trans-Tetradec-2-enoyl-[acp] + H2O (R04568, EC 4.2.1.59). Catalysed by 3-hydroxyacyl-[acyl-carrier-protein] dehydratase: fabZ.
(24) trans-Tetradec-2-enoyl-[acp] => Tetradecanoyl-[acp]. Tetradecanoyl-[acp] + NAD+ <=> trans-Tetradec-2-enoyl-[acp] + NADH + H+ (R04966, EC 1.3.1.9). Catalysed by enoyl-[acyl-carrier protein] reductase I: fabI. Alternatively: Tetradecanoyl-[acp] + NADP+ <=> trans-Tetradec-2-enoyl-[acp] + NADPH + H+ (R04967, EC 1.3.1.10). Catalysed by enoyl-[acyl-carrier protein] reductase I: fabI.
(25) Tetradecanoyl-[acp] + Malonyl-[acyl-carrier protein] => 3-Oxohexadecanoyl-[acp]. Tetradecanoyl-[acp] + Malonyl-[acyl-carrier protein] <=> 3-Oxohexadecanoyl-[acp] + CO2 + Acyl-carrier protein (R04968, EC 2.3.1.179). Catalysed by 3-oxoacyl-[acyl-carrier-protein] synthase II: fabF.
(26) 3-Oxohexadecanoyl-[acp] => (3R)-3-Hydroxypalmitoyl-[acyl-carrier protein]. (3R)-3-Hydroxypalmitoyl-[acyl-carrier protein] + NADP+ <=> 3-Oxohexadecanoyl-[acp] + NADPH + H+ (R04543, EC 1.1.1.100). Catalysed by 3-oxoacyl-[acyl-carrier protein] reductase: fabG.
(27) (3R)-3-Hydroxypalmitoyl-[acyl-carrier protein] => trans-Hexadec-2-enoyl-[acp]. (3R)-3-Hydroxypalmitoyl-[acyl-carrier protein] <=> trans-Hexadec-2-enoyl-[acp] + H2O (R04544, EC 4.2.1.59). Catalysed by 3-hydroxyacyl-[acyl-carrier-protein] dehydratase: fabZ.
(28) trans-Hexadec-2-enoyl-[acp] => Hexadecanoyl-[acp]. Hexadecanoyl-[acp] + NAD+ <=> trans-Hexadec-2-enoyl-[acp] + NADH + H+ (R04969, EC 1.3.1.9). Catalysed by enoyl-[acyl-carrier protein] reductase I: fabI. Alternatively: Hexadecanoyl-[acp] + NADP+ <=> trans-Hexadec-2-enoyl-[acp] + NADPH + H+ (R04970, EC 1.3.1.10). Catalysed by enoyl-[acyl-carrier protein] reductase I: fabI.

## Reaction sequence 2 (genes listed for only part of it)
(1) Acetyl-CoA => Malonyl-CoA. ATP + Acetyl-CoA + HCO3- <=> ADP + Orthophosphate + Malonyl-CoA (R00742, EC 6.4.1.2). Catalysed by acetyl-CoA carboxylase, biotin carboxylase subunit: accC (FTW_1597); acetyl-CoA carboxylase carboxyl transferase subunit alpha: accA (FTW_0793); acetyl-CoA carboxylase carboxyl transferase subunit beta: accD (FTW_1706); acetyl-CoA carboxylase biotin carboxyl carrier protein: accB (FTW_1598).
(2) Malonyl-CoA => Malonyl-[acyl-carrier protein]. Malonyl-CoA + Acyl-carrier protein <=> CoA + Malonyl-[acyl-carrier protein] (R01626, EC 2.3.1.39). Catalysed by [acyl-carrier-protein] S-malonyltransferase: fabD (FTW_0517).
(3) From the substrate of step 1: Acetyl-CoA => Acetyl-[acyl-carrier protein]. Reaction R01624. No gene is listed for this step.
(4) Acetyl-[acyl-carrier protein] + Malonyl-[acyl-carrier protein] => Acetoacetyl-[acp]. Reaction R04355 (fabF), as in step 1 of reaction sequence 1.
Alternative to steps 3-4: Acetyl-CoA + Malonyl-[acyl-carrier protein] => Acetoacetyl-[acp]. Acetyl-CoA + Malonyl-[acyl-carrier protein] <=> Acetoacetyl-[acp] + CoA + CO2 (R10707, EC 2.3.1.180). Catalysed by 3-oxoacyl-[acyl-carrier-protein] synthase III: fabH (FTW_0518).

## Reaction sequence 3 (genes listed for only part of it)
(1) Palmitoyl-CoA => trans-Hexadec-2-enoyl-CoA. Palmitoyl-CoA + FAD <=> trans-Hexadec-2-enoyl-CoA + FADH2 (R01279, EC 1.3.99.-). Catalysed by acyl-CoA dehydrogenase: FTW_0402.
(2) trans-Hexadec-2-enoyl-CoA <=> (S)-3-Hydroxyhexadecanoyl-CoA. Reaction R04738. No gene is listed for this step.
(3) (S)-3-Hydroxyhexadecanoyl-CoA <=> 3-Oxopalmitoyl-CoA. (S)-3-Hydroxyhexadecanoyl-CoA + NAD+ <=> 3-Oxopalmitoyl-CoA + NADH + H+ (R04737, EC 1.1.1.35). Catalysed by 3-hydroxyacyl-CoA dehydrogenase: FTW_0401.
(4) 3-Oxopalmitoyl-CoA <=> Tetradecanoyl-CoA + Acetyl-CoA. Tetradecanoyl-CoA + Acetyl-CoA <=> CoA + 3-Oxopalmitoyl-CoA (R03991, EC 2.3.1.16). Catalysed by acetyl-CoA acyltransferase: FTW_0400.
(5) Tetradecanoyl-CoA => trans-Tetradec-2-enoyl-CoA. Tetradecanoyl-CoA + FAD <=> trans-Tetradec-2-enoyl-CoA + FADH2 (R03990, EC 1.3.99.-). Catalysed by acyl-CoA dehydrogenase: FTW_0402.
(6) trans-Tetradec-2-enoyl-CoA <=> (S)-3-Hydroxytetradecanoyl-CoA. Reaction R04740. No gene is listed for this step.
(7) (S)-3-Hydroxytetradecanoyl-CoA <=> 3-Oxotetradecanoyl-CoA. (S)-3-Hydroxytetradecanoyl-CoA + NAD+ <=> 3-Oxotetradecanoyl-CoA + NADH (R04739, EC 1.1.1.35). Catalysed by 3-hydroxyacyl-CoA dehydrogenase: FTW_0401.
(8) 3-Oxotetradecanoyl-CoA <=> Lauroyl-CoA + Acetyl-CoA. Lauroyl-CoA + Acetyl-CoA <=> CoA + 3-Oxotetradecanoyl-CoA (R03858, EC 2.3.1.16). Catalysed by acetyl-CoA acyltransferase: FTW_0400.
(9) Lauroyl-CoA => 2-trans-Dodecenoyl-CoA. Lauroyl-CoA + FAD <=> 2-trans-Dodecenoyl-CoA + FADH2 (R03857, EC 1.3.99.-). Catalysed by acyl-CoA dehydrogenase: FTW_0402.
(10) 2-trans-Dodecenoyl-CoA <=> (S)-3-Hydroxydodecanoyl-CoA. Reaction R04170. No gene is listed for this step.
(11) (S)-3-Hydroxydodecanoyl-CoA <=> 3-Oxododecanoyl-CoA. (S)-3-Hydroxydodecanoyl-CoA + NAD+ <=> 3-Oxododecanoyl-CoA + NADH + H+ (R04741, EC 1.1.1.35). Catalysed by 3-hydroxyacyl-CoA dehydrogenase: FTW_0401.
(12) 3-Oxododecanoyl-CoA <=> Decanoyl-CoA + Acetyl-CoA. Decanoyl-CoA + Acetyl-CoA <=> CoA + 3-Oxododecanoyl-CoA (R04742, EC 2.3.1.16). Catalysed by acetyl-CoA acyltransferase: FTW_0400.
(13) Decanoyl-CoA => trans-Dec-2-enoyl-CoA. Decanoyl-CoA + FAD <=> trans-Dec-2-enoyl-CoA + FADH2 (R04754, EC 1.3.99.-). Catalysed by acyl-CoA dehydrogenase: FTW_0402.
(14) trans-Dec-2-enoyl-CoA <=> (S)-Hydroxydecanoyl-CoA. Reaction R04744. No gene is listed for this step.
(15) (S)-Hydroxydecanoyl-CoA <=> 3-Oxodecanoyl-CoA. (S)-Hydroxydecanoyl-CoA + NAD+ <=> 3-Oxodecanoyl-CoA + NADH + H+ (R04743, EC 1.1.1.35). Catalysed by 3-hydroxyacyl-CoA dehydrogenase: FTW_0401.
(16) 3-Oxodecanoyl-CoA <=> Octanoyl-CoA + Acetyl-CoA. Octanoyl-CoA + Acetyl-CoA <=> CoA + 3-Oxodecanoyl-CoA (R03778, EC 2.3.1.16). Catalysed by acetyl-CoA acyltransferase: FTW_0400.
(17) Octanoyl-CoA => trans-Oct-2-enoyl-CoA. Octanoyl-CoA + FAD <=> trans-Oct-2-enoyl-CoA + FADH2 (R03777, EC 1.3.99.-). Catalysed by acyl-CoA dehydrogenase: FTW_0402.
(18) trans-Oct-2-enoyl-CoA <=> (S)-3-Hydroxyoctanoyl-CoA. Reaction R04746. No gene is listed for this step.
(19) (S)-3-Hydroxyoctanoyl-CoA <=> 3-Oxooctanoyl-CoA. (S)-3-Hydroxyoctanoyl-CoA + NAD+ <=> 3-Oxooctanoyl-CoA + NADH + H+ (R04745, EC 1.1.1.35). Catalysed by 3-hydroxyacyl-CoA dehydrogenase: FTW_0401.
(20) 3-Oxooctanoyl-CoA <=> Hexanoyl-CoA + Acetyl-CoA. Hexanoyl-CoA + Acetyl-CoA <=> CoA + 3-Oxooctanoyl-CoA (R04747, EC 2.3.1.16). Catalysed by acetyl-CoA acyltransferase: FTW_0400.
(21) Hexanoyl-CoA => trans-Hex-2-enoyl-CoA. Hexanoyl-CoA + FAD <=> trans-Hex-2-enoyl-CoA + FADH2 (R04751, EC 1.3.99.-). Catalysed by acyl-CoA dehydrogenase: FTW_0402.
(22) trans-Hex-2-enoyl-CoA <=> (S)-Hydroxyhexanoyl-CoA. Reaction R04749. No gene is listed for this step.
(23) (S)-Hydroxyhexanoyl-CoA <=> 3-Oxohexanoyl-CoA. (S)-Hydroxyhexanoyl-CoA + NAD+ <=> 3-Oxohexanoyl-CoA + NADH + H+ (R04748, EC 1.1.1.35). Catalysed by 3-hydroxyacyl-CoA dehydrogenase: FTW_0401.
(24) 3-Oxohexanoyl-CoA <=> Butanoyl-CoA + Acetyl-CoA. Acetyl-CoA + Butanoyl-CoA <=> CoA + 3-Oxohexanoyl-CoA (R01177, EC 2.3.1.16). Catalysed by acetyl-CoA acyltransferase: FTW_0400.
(25) Butanoyl-CoA <=> Crotonoyl-CoA. Butanoyl-CoA + FAD <=> FADH2 + Crotonoyl-CoA (R01175, EC 1.3.99.-). Catalysed by acyl-CoA dehydrogenase: FTW_0402.
(26) Crotonoyl-CoA <=> (S)-3-Hydroxybutanoyl-CoA. Reaction R03026. No gene is listed for this step.
(27) (S)-3-Hydroxybutanoyl-CoA <=> Acetoacetyl-CoA. (S)-3-Hydroxybutanoyl-CoA + NAD+ <=> Acetoacetyl-CoA + NADH + H+ (R01975, EC 1.1.1.35). Catalysed by 3-hydroxyacyl-CoA dehydrogenase: FTW_0401.
(28) Acetoacetyl-CoA <=> Acetyl-CoA. 2 Acetyl-CoA <=> CoA + Acetoacetyl-CoA (R00238, EC 2.3.1.16). Catalysed by acetyl-CoA acyltransferase: FTW_0400.

## Further reactions
Hexadecanoic acid => Palmitoyl-CoA. ATP + Hexadecanoic acid + CoA <=> AMP + Palmitoyl-CoA + Diphosphate (R01280, EC 6.2.1.3). Catalysed by long-chain-fatty-acid---CoA ligase: FTW_0403, FTW_0690.
Hexadecanoyl-[acp] => 3-Oxostearoyl-[acp]. Hexadecanoyl-[acp] + Malonyl-[acyl-carrier protein] <=> 3-Oxostearoyl-[acp] + Acyl-carrier protein + CO2 (R07762, EC 2.3.1.179). Catalysed by 3-oxoacyl-[acyl-carrier-protein] synthase II: fabF.
3-Oxostearoyl-[acp] => (3R)-3-Hydroxyoctadecanoyl-[acyl-carrier protein]. 3-Oxostearoyl-[acp] + NADPH + H+ <=> (3R)-3-Hydroxyoctadecanoyl-[acyl-carrier protein] + NADP+ (R07763, EC 1.1.1.100). Catalysed by 3-oxoacyl-[acyl-carrier protein] reductase: fabG.
(3R)-3-Hydroxyoctadecanoyl-[acyl-carrier protein] => (2E)-Octadecenoyl-[acp]. (3R)-3-Hydroxyoctadecanoyl-[acyl-carrier protein] <=> (2E)-Octadecenoyl-[acp] + H2O (R07764, EC 2.3.1.-, 4.2.1.-). Catalysed by 3-hydroxyacyl-[acyl-carrier-protein] dehydratase: fabZ.
(2E)-Octadecenoyl-[acp] => Octadecanoyl-[acyl-carrier protein]. (2E)-Octadecenoyl-[acp] + NADH + H+ <=> Octadecanoyl-[acyl-carrier protein] + NAD+ (R07765, EC 1.3.1.9). Catalysed by enoyl-[acyl-carrier protein] reductase I: fabI.
Links Stearoyl-CoA and Oleoyl-CoA. Stearoyl-CoA + 2 Ferrocytochrome b5 + Oxygen + 2 H+ <=> Oleoyl-CoA + 2 Ferricytochrome b5 + 2 H2O (R02222, EC 1.14.19.1). Catalysed by stearoyl-CoA desaturase (Delta-9 desaturase): FTW_0238, FTW_0375.

The pathway described above: Fatty acid metabolism - Francisella tularensis subsp. tularensis WY96-3418
KEGG pathway ftw01212
Class: Pathway map

## Modules complete in this genome
beta-Oxidation, acyl-CoA synthesis (M00086)
Fatty acid biosynthesis, initiation (M00082)
Fatty acid biosynthesis, elongation (M00083)
